Arginine and proline metabolism in an organism or community that the file does not name
Subsystem of Psychrobacter_sp_S40_bc35_testmultiplegenomes (TheMEMOLab/SalmonMicrobialGenomeAtlas_SMGA), a genome-scale metabolic model of an organism or community that the file does not name. It holds 21 reactions and 25 genes.
The model file names no subsystems; reactions are grouped by the subsystem or pathway that their identifiers have in BiGG, VMH, KEGG or MetaCyc, so a group may be only a fragment of its pathway.

1. 4 Aminobutyraldehyde NAD plus oxidoreductase (R_rxn01459), EC 1.2.1.3
   H2O + Nicotinamide adenine dinucleotide phosphate + 4-Aminobutanal → 2 H+ + Nicotinamide adenine dinucleotide phosphate - reduced + 4-Aminobutanoate  (cytosol)
   Genes: Psychrobacter_sp._S40_bc35__testmultiplegenomes.RAST.CDS.2332 or Psychrobacter_sp._S40_bc35__testmultiplegenomes.RAST.CDS.148 or Psychrobacter_sp._S40_bc35__testmultiplegenomes.RAST.CDS.2831 or Psychrobacter_sp._S40_bc35__testmultiplegenomes.RAST.CDS.2272

2. 4 Guanidinobutanoate amidinohydrolase (R_rxn01462), EC 3.5.3.7
   H2O + 4gubut ⇌ Urea + 4-Aminobutanoate  (cytosol)
   Genes: Psychrobacter_sp._S40_bc35__testmultiplegenomes.RAST.CDS.2265 or Psychrobacter_sp._S40_bc35__testmultiplegenomes.RAST.CDS.2266

3. N2 Acetyl L ornithine 2 oxoglutarate aminotransferase (R_rxn01637), EC 2.6.1.11
   2-Oxoglutarate + N2-Acetyl-L-ornithine ⇌ L-Glutamate + N-Acetyl-L-glutamate 5-semialdehyde  (cytosol)
   Genes: Psychrobacter_sp._S40_bc35__testmultiplegenomes.RAST.CDS.2504

4. ATP L glutamate 5 phosphotransferase (R_rxn00179), EC 2.7.2.11
   ATP + L-Glutamate → ADP + L-Glutamate 5-phosphate  (cytosol)
   Genes: Psychrobacter_sp._S40_bc35__testmultiplegenomes.RAST.CDS.20

5. L glutamate 5 semialdehyde NADP plus 5 oxidoreductase phosphorylating (R_rxn02373), EC 1.2.1.41
   H+ + Nicotinamide adenine dinucleotide phosphate - reduced + L-Glutamate 5-phosphate → Phosphate + Nicotinamide adenine dinucleotide phosphate + L-Glutamate 5-semialdehyde  (cytosol)
   Genes: Psychrobacter_sp._S40_bc35__testmultiplegenomes.RAST.CDS.1446

6. L Glutamate 5 semialdehyde NAD plus oxidoreductase (R_rxn00183), EC 1.2.1.88, 1.5.1.12
   H2O + Nicotinamide adenine dinucleotide + L-Glutamate 5-semialdehyde → 2 H+ + Nicotinamide adenine dinucleotide - reduced + L-Glutamate  (cytosol)
   Genes: Psychrobacter_sp._S40_bc35__testmultiplegenomes.RAST.CDS.2765 or Psychrobacter_sp._S40_bc35__testmultiplegenomes.RAST.CDS.2763 or Psychrobacter_sp._S40_bc35__testmultiplegenomes.RAST.CDS.2764

7. acetyl CoA L glutamate N acetyltransferase (R_rxn00192), EC 2.3.1.1
   L-Glutamate + Acetyl-CoA → H+ + Coenzyme A + N-Acetyl-L-glutamate  (cytosol)
   Genes: (Psychrobacter_sp._S40_bc35__testmultiplegenomes.RAST.CDS.890 or Psychrobacter_sp._S40_bc35__testmultiplegenomes.RAST.CDS.2686) or (Psychrobacter_sp._S40_bc35__testmultiplegenomes.RAST.CDS.664 or Psychrobacter_sp._S40_bc35__testmultiplegenomes.RAST.CDS.259)

8. N2 Acetyl L ornithine L glutamate N acetyltransferase (R_rxn01636), EC 2.3.1.35
   L-Glutamate + N2-Acetyl-L-ornithine ⇌ N-Acetyl-L-glutamate + Ornithine  (cytosol)
   Genes: Psychrobacter_sp._S40_bc35__testmultiplegenomes.RAST.CDS.2686

9. ATP N acetyl L glutamate 5 phosphotransferase (R_rxn01917), EC 2.7.2.8
   ATP + N-Acetyl-L-glutamate ⇌ ADP + N-Acetyl-L-glutamyl 5-phosphate  (cytosol)
   Genes: Psychrobacter_sp._S40_bc35__testmultiplegenomes.RAST.CDS.1799

10. N acetyl L glutamate 5 semialdehyde NADP plus 5 oxidoreductase phosphrylating (R_rxn02465), EC 1.2.1.38
   H+ + Nicotinamide adenine dinucleotide phosphate - reduced + N-Acetyl-L-glutamyl 5-phosphate → Phosphate + Nicotinamide adenine dinucleotide phosphate + N-Acetyl-L-glutamate 5-semialdehyde  (cytosol)
   Genes: Psychrobacter_sp._S40_bc35__testmultiplegenomes.RAST.CDS.18

11. L ornithine carboxy lyase putrescine forming (R_rxn00470), EC 4.1.1.17
   H+ + Ornithine → CO2 + Putrescine  (cytosol)
   Genes: Psychrobacter_sp._S40_bc35__testmultiplegenomes.RAST.CDS.1044

12. carboxyspermidine NADP plus oxidoreductase (R_rxn15947), EC 1.5.1.-, 1.5.1.43
   H+ + Nicotinamide adenine dinucleotide phosphate - reduced + Putrescine + L-Aspartate 4-semialdehyde ⇌ H2O + Nicotinamide adenine dinucleotide phosphate + Carboxyspermidine  (cytosol)
   Genes: Psychrobacter_sp._S40_bc35__testmultiplegenomes.RAST.CDS.2368

13. carboxyspermidine carboxy lyase spermidine forming (R_rxn15949), EC 4.1.1.-, 4.1.1.96
   H+ + Carboxyspermidine → CO2 + Spermidine  (cytosol)
   Genes: Psychrobacter_sp._S40_bc35__testmultiplegenomes.RAST.CDS.2367

14. L ornithine ammonia lyase cyclizing L proline forming (R_rxn00471), EC 4.3.1.12
   Ornithine → Ammonium + L-Proline  (cytosol)
   Genes: Psychrobacter_sp._S40_bc35__testmultiplegenomes.RAST.CDS.2745

15. L Proline NAD plus 5 oxidoreductase (R_rxn00929), EC 1.5.1.2
   Nicotinamide adenine dinucleotide + L-Proline ⇌ 2 H+ + Nicotinamide adenine dinucleotide - reduced + 1-Pyrroline-5-carboxylate  (cytosol)
   Genes: Psychrobacter_sp._S40_bc35__testmultiplegenomes.RAST.CDS.1249

16. L Proline NADP plus 5 oxidoreductase (R_rxn00931), EC 1.5.1.2
   Nicotinamide adenine dinucleotide phosphate + L-Proline ⇌ 2 H+ + Nicotinamide adenine dinucleotide phosphate - reduced + 1-Pyrroline-5-carboxylate  (cytosol)
   Genes: Psychrobacter_sp._S40_bc35__testmultiplegenomes.RAST.CDS.1249

17. Proline dehydrogenase (R_rxn09188), EC 1.5.99.8
   Flavin adenine dinucleotide oxidized + L-Proline ⇌ Flavin adenine dinucleotide reduced + 1-Pyrroline-5-carboxylate  (cytosol)
   Genes: Psychrobacter_sp._S40_bc35__testmultiplegenomes.RAST.CDS.2763 or Psychrobacter_sp._S40_bc35__testmultiplegenomes.RAST.CDS.2765 or Psychrobacter_sp._S40_bc35__testmultiplegenomes.RAST.CDS.2764

18. Carbamoyl phosphate L ornithine carbamoyltransferase (R_rxn01019), EC 2.1.3.3
   Carbamoyl phosphate + Ornithine → H+ + Phosphate + L-Citrulline  (cytosol)
   Genes: Psychrobacter_sp._S40_bc35__testmultiplegenomes.RAST.CDS.2421

19. R03314 (R_rxn02374)
   L-Glutamate 5-semialdehyde → H2O + H+ + 1-Pyrroline-5-carboxylate  (cytosol)
   Genes: unknown gene

20. 4 aminobutanal NAD plus 1 oxidoreductase (R_rxn01851), EC 1.2.1.-, 1.2.1.19, 1.2.1.3
   H2O + Nicotinamide adenine dinucleotide + 4-Aminobutanal → 2 H+ + Nicotinamide adenine dinucleotide - reduced + 4-Aminobutanoate  (cytosol)
   Genes: Psychrobacter_sp._S40_bc35__testmultiplegenomes.RAST.CDS.2332 or Psychrobacter_sp._S40_bc35__testmultiplegenomes.RAST.CDS.148 or Psychrobacter_sp._S40_bc35__testmultiplegenomes.RAST.CDS.2831 or Psychrobacter_sp._S40_bc35__testmultiplegenomes.RAST.CDS.2272

21. Creatinine iminohydrolase (R_rxn02090), EC 3.5.4.1, 3.5.4.21
   H2O + H+ + Creatinine ⇌ Ammonium + methhydntn  (cytosol)
   Genes: Psychrobacter_sp._S40_bc35__testmultiplegenomes.RAST.CDS.422

Genes: Psychrobacter_sp._S40_bc35__testmultiplegenomes.RAST.CDS.20, Psychrobacter_sp._S40_bc35__testmultiplegenomes.RAST.CDS.2765, Psychrobacter_sp._S40_bc35__testmultiplegenomes.RAST.CDS.2763, Psychrobacter_sp._S40_bc35__testmultiplegenomes.RAST.CDS.2764, Psychrobacter_sp._S40_bc35__testmultiplegenomes.RAST.CDS.890, Psychrobacter_sp._S40_bc35__testmultiplegenomes.RAST.CDS.2686, Psychrobacter_sp._S40_bc35__testmultiplegenomes.RAST.CDS.664, Psychrobacter_sp._S40_bc35__testmultiplegenomes.RAST.CDS.259, Psychrobacter_sp._S40_bc35__testmultiplegenomes.RAST.CDS.1044, Psychrobacter_sp._S40_bc35__testmultiplegenomes.RAST.CDS.2745, Psychrobacter_sp._S40_bc35__testmultiplegenomes.RAST.CDS.1249, Psychrobacter_sp._S40_bc35__testmultiplegenomes.RAST.CDS.2421, Psychrobacter_sp._S40_bc35__testmultiplegenomes.RAST.CDS.2332, Psychrobacter_sp._S40_bc35__testmultiplegenomes.RAST.CDS.148, Psychrobacter_sp._S40_bc35__testmultiplegenomes.RAST.CDS.2831, Psychrobacter_sp._S40_bc35__testmultiplegenomes.RAST.CDS.2272, Psychrobacter_sp._S40_bc35__testmultiplegenomes.RAST.CDS.2265, Psychrobacter_sp._S40_bc35__testmultiplegenomes.RAST.CDS.2266, Psychrobacter_sp._S40_bc35__testmultiplegenomes.RAST.CDS.2504, Psychrobacter_sp._S40_bc35__testmultiplegenomes.RAST.CDS.1799, Psychrobacter_sp._S40_bc35__testmultiplegenomes.RAST.CDS.422, Psychrobacter_sp._S40_bc35__testmultiplegenomes.RAST.CDS.1446, Psychrobacter_sp._S40_bc35__testmultiplegenomes.RAST.CDS.18, Psychrobacter_sp._S40_bc35__testmultiplegenomes.RAST.CDS.2368, Psychrobacter_sp._S40_bc35__testmultiplegenomes.RAST.CDS.2367